Citric Acid Cycle in an organism or community that the file does not name
Subsystem of ModelinRefCondition_acald (SystemsBioinformatics/cbmpy), a genome-scale metabolic model of an organism or community that the file does not name. It holds 7 reactions.
The model file names no subsystems; reactions are grouped by the subsystem or pathway that their identifiers have in BiGG, VMH, KEGG or MetaCyc, so a group may be only a fragment of its pathway.

- Nicotinamide adenine dinucleotide phosphate + Isocitrate -> CO2 + Nicotinamide adenine dinucleotide phosphate - reduced + 2-Oxoglutarate in the cytosol. isocitrate dehydrogenase (NADP), no gene assigned.
- 2-Oxoglutarate + H+ -> CO2 + Succinic semialdehyde in the cytosol. 2 oxoglutarate decarboxylase (EC 4.1.1.71), no gene assigned.
- Succinate [cytosol] + Flavin adenine dinucleotide oxidized [cytosol] <-> FADH2 [extracellular space] + Fumarate [cytosol]. Succinate dehydrogenase (EC 1.3.5.1), no gene assigned.
- H2O + Fumarate <-> L-Malate in the cytosol. fumarase (EC 4.2.1.2), no gene assigned.
- Nicotinamide adenine dinucleotide + L-Malate <-> H+ + Nicotinamide adenine dinucleotide - reduced + Oxaloacetate in the cytosol. malate dehydrogenase (EC 1.1.1.299, 1.1.1.37), no gene assigned.
- H2O + Acetyl-CoA + Oxaloacetate -> H+ + Coenzyme A + Citrate in the cytosol. citrate synthase (EC 2.3.3.1, 2.3.3.16, 2.3.3.3), no gene assigned.
- ATP + Coenzyme A + Succinate <-> ADP + Phosphate + Succinyl-CoA in the cytosol. succinyl-CoA synthetase (ADP-forming) (EC 6.2.1.5), no gene assigned.